One subsystem of blankName (saracardoso/Metabolic_Models), a genome-scale metabolic model of Homo sapiens: 8 reactions and 7 genes.

1. MAR03861, EC 2.6.1.1
   3-sulfinoalanine + AKG + H+ => 3-sulfinylpyruvic acid + glutamate  (cytosol)
   Genes: GOT1
   KEGG R02619 Closed in the default model.

2. MAR03851
   3-sulfinylpyruvic acid + H2O => H+ + pyruvate + sulfite  (cytosol)
   KEGG R04861; MetaNetX MNXR109172 Closed in the default model.

3. MAR03866
   3-sulfinylpyruvic acid + H2O => H+ + pyruvate + sulfite  (mitochondria)
   KEGG R04861

4. MAR03915, EC 2.1.1.8
   SAM + THF => 5-methyl-THF + SAH  (cytosol)
   Genes: HNMT

5. MAR04084, EC 3.1.3.7
   H2O + PAP => AMP + Pi  (cytosol)
   Genes: BPNT2 or BPNT1
   Evidence: PMID 10224133
   KEGG R00188; MetaNetX MNXR96321

6. MAR04187, EC 3.1.3.7
   H2O + PAPS => adenylyl sulfate + Pi  (cytosol)
   Genes: BPNT2 or BPNT1
   Evidence: PMID 10224133
   KEGG R00508; MetaNetX MNXR96322 Closed in the default model.

7. MAR04701, EC 1.5.8.4
   dimethylglycine + H+ + SAH => SAM + sarcosine  (cytosol)
   Genes: SARDH or DMGDH
   KEGG R07243; MetaNetX MNXR110928 Closed in the default model.

8. MAR04840, EC 1.1.1.50
   H2O + H2S2O3 => 2 H+ + H2S + sulfate  (cytosol)
   Genes: AKR1C4
   KEGG R00864; MetaNetX MNXR105387 Closed in the default model.

Genes: GOT1, HNMT, BPNT2, BPNT1, SARDH, DMGDH, AKR1C4

Subsystem: Sulfur metabolism